filtered-Reactions.tbl (DriesClose/Validation-PaRMMoSaHN): glutaminyl-tRNAgln biosynthesis via transamidation
Organism: an organism or community that the file does not name
3 reactions and 3 genes.

reaction | equation | compartment | EC | gene rule | PMID
L-Glutamine amidohydrolase | H2O + L-Glutamine -> L-Glutamate + NH3 | cytosol | 3.5.1.38, 3.5.1.2 | KDHFCO_05095 and KDHFCO_06765 | -
L-Glutamate:tRNA(Glu) ligase (AMP-forming) | ATP + L-Glutamate + tRNA-Glu -> PPi + H+ + AMP + L-Glutamyl-tRNA-Glu | cytosol | 6.1.1.17 | KDHFCO_12100 | -
D-Glutamine amidohydrolase | H2O + D-Glutamine -> NH3 + D-Glutamate | cytosol | 3.5.1.38, 3.5.1.2 | KDHFCO_05095 and KDHFCO_06765 | -